Glycine, serine and threonine metabolism in an organism or community that the file does not name
Subsystem of GCF_902166045.1 (pascalaldo/bigg_models_data), a genome-scale metabolic model of an organism or community that the file does not name. It holds 3 reactions and 2 genes.
The model file names no subsystems; reactions are grouped by the subsystem or pathway that their identifiers have in BiGG, VMH, KEGG or MetaCyc, so a group may be only a fragment of its pathway.

1. SERDA
   L-Serine -> 2-aminoprop-2-enoate + H2O + H+  (cytosol)
   Genes: CLOINNGCF_902166045_22835

2. APDH
   2-aminoprop-2-enoate + H2O + H+ -> Ammonium + Pyruvate  (cytosol)

3. Serine racemase (SERR), EC 5.1.1.10, 5.1.1.18
   L-Serine <-> D-Serine  (cytosol)
   Genes: CLOINNGCF_902166045_20810

Genes: CLOINNGCF_902166045_22835, CLOINNGCF_902166045_20810